Roseburia_intestinalis_M50/1_SEED_model (LuisSoares/MMinte): Pyruvate metabolism
Organism: Roseburia intestinalis M50/1
8 reactions and 16 genes.
The model file names no subsystems; reactions are grouped by the subsystem or pathway that their identifiers have in BiGG, VMH, KEGG or MetaCyc, so a group may be only a fragment of its pathway.

reaction | equation | compartment | EC | gene rule | PMID
oxaloacetate carboxy lyase pyruvate forming | Oxaloacetate + H+ → CO2 + Pyruvate | cytosol_0 | 1.1.1.38, 1.1.1.40, 4.1.1.112 | (fig|657315.3.peg.3320 or fig|657315.3.peg.3318) or fig|657315.3.peg.3319 | -
(S)-Lactate:ferricytochrome-c 2-oxidoreductase | 2 Cytochrome c3+ + L-Lactate ⇌ Pyruvate + 2 H+ + 2 Cytochrome c2+ | cytosol_0 | 1.1.2.3 | fig|657315.3.peg.3651 or RefSeq.657315.3.FP929049.CDS.172135.173088.fwd or fig|657315.3.peg.8 or RefSeq.657315.3.FP929049.CDS.2542360.2543325.rev | -
ATP pyruvate phosphate phosphotransferase | ATP + Phosphate + Pyruvate ⇌ PPi + AMP + Phosphoenolpyruvate + 2 H+ | cytosol_0 | 2.7.9.1 | fig|657315.3.peg.3066 or RefSeq.657315.3.FP929049.CDS.1962421.1965057.fwd | -
Acetyl-CoA:formate C-acetyltransferase | Acetyl-CoA + Formate ⇌ CoA + Pyruvate | cytosol_0 | 2.3.1.54 | fig|657315.3.peg.2740 or fig|657315.3.peg.2741 | -
(S)-Malate:NADP+ oxidoreductase(oxaloacetate-decarboxylating) | NADP + L-Malate → NADPH + CO2 + Pyruvate | cytosol_0 | 1.1.1.40 | fig|657315.3.peg.2280 | -
S Lactoylglutathione hydrolase | H2O + (R)-S-Lactoylglutathione → GSH + H+ + D-Lactate | cytosol_0 | 3.1.2.6 | fig|657315.3.peg.2007 | -
diphosphate acetate phosphotransferase | PPi + Acetate ⇌ Phosphate + Acetylphosphate | cytosol_0 | 2.7.2.12 | fig|657315.3.peg.64 or RefSeq.657315.3.FP929049.CDS.2917372.2918304.fwd | -
Acetyl phosphate phosphohydrolase | H2O + Acetylphosphate → Phosphate + Acetate + H+ | cytosol_0 | 3.6.1.7 | fig|657315.3.peg.1330 | -

Genes: fig|657315.3.peg.3320, fig|657315.3.peg.3318, fig|657315.3.peg.3319, fig|657315.3.peg.3651, RefSeq.657315.3.FP929049.CDS.172135.173088.fwd, fig|657315.3.peg.8, RefSeq.657315.3.FP929049.CDS.2542360.2543325.rev, fig|657315.3.peg.3066, RefSeq.657315.3.FP929049.CDS.1962421.1965057.fwd, fig|657315.3.peg.64, RefSeq.657315.3.FP929049.CDS.2917372.2918304.fwd, fig|657315.3.peg.1330, fig|657315.3.peg.2280, fig|657315.3.peg.2007, fig|657315.3.peg.2740, fig|657315.3.peg.2741